EMBL GEMs Microvirga massiliensis JC119: Arginine and proline metabolism
Organism: Microvirga massiliensis JC119
44 reactions and 42 genes.
The model file names no subsystems; reactions are grouped by the subsystem or pathway that their identifiers have in BiGG, VMH, KEGG or MetaCyc, so a group may be only a fragment of its pathway.

reaction | equation | compartment | EC | gene rule | PMID
ACODA: Acetylornithine deacetylase | N2-Acetyl-L-ornithine + H2O -> Acetate + Ornithine | cytosol | 3.5.1.16 | WP_046867392.1 or WP_046869401.1 | -
OCBT: Ornithine carbamoyltransferase | Carbamoyl phosphate + Ornithine <-> L-Citrulline + H+ + Phosphate | cytosol | 2.1.3.3 | WP_046865538.1 | -
ARGSS: Argininosuccinate synthase | L-Aspartate + ATP + L-Citrulline -> AMP + N(omega)-(L-Arginino)succinate + H+ + Diphosphate | cytosol | 6.3.4.5 | WP_046864049.1 | -
ARGSL: Argininosuccinate lyase | N(omega)-(L-Arginino)succinate <-> L-Arginine + Fumarate | cytosol | 4.3.2.1 | WP_046862509.1 | -
ARUH: L Arginine pyruvate transaminase | L-Arginine + Pyruvate <-> L-Alanine + 2-Oxoarginine | cytosol | 2.6.1.84 | WP_082145160.1 | -
OARGDC: Oxoarginine decarboxylase | H+ + 2-Oxoarginine -> CO2 + 4-Guanidinobutanal | cytosol | 4.1.1.75 | - | -
GDBTALDH: 4 Guanidinobutanoate | H2O + NAD+ + 4-Guanidinobutanal -> 2 H+ + NADH + 4 Guanidinobutanoate | cytosol | 1.2.1.54 | WP_046863804.1 | -
GUDBUTNAH: 4-Guanidinobutanoate amidinohydrolase | H2O + 4 Guanidinobutanoate -> 4-Aminobutanoate + Urea | cytosol | 3.5.3.7 | WP_046863270.1 | -
ABTA: 4-aminobutyrate transaminase | 4-Aminobutanoate + 2-Oxoglutarate -> L-Glutamate + Succinic semialdehyde | cytosol | 2.6.1.19 | WP_046865537.1 or WP_046866973.1 | -
ACGS: N-acetylglutamate synthase | Acetyl-CoA + L-Glutamate -> N-Acetyl-L-glutamate + CoA + H+ | cytosol | 2.3.1.1 | WP_046864255.1 | -
ACGK: Acetylglutamate kinase | N-Acetyl-L-glutamate + ATP -> N-Acetyl-L-glutamyl 5-phosphate + ADP | cytosol | 2.7.2.8 | WP_046862269.1 | -
AGPR: N-acetyl-g-glutamyl-phosphate reductase | N-Acetyl-L-glutamate 5-semialdehyde + NADP+ + Phosphate <-> N-Acetyl-L-glutamyl 5-phosphate + H+ + NADPH | cytosol | 1.2.1.38 | WP_046865296.1 | -
ACOTA: Acetylornithine transaminase | N2-Acetyl-L-ornithine + 2-Oxoglutarate <-> N-Acetyl-L-glutamate 5-semialdehyde + L-Glutamate | cytosol | 2.6.1.11 | WP_046865537.1 or WP_046867901.1 | -
NACODA: N-acetylornithine deacetylase | N-Acetyl-L-glutamate 5-semialdehyde + H2O -> Acetate + L-Glutamate 5-semialdehyde | cytosol | - | WP_046867392.1 or WP_046869401.1 | -
G5SADs: L-glutamate 5-semialdehyde dehydratase (spontaneous) | L-Glutamate 5-semialdehyde -> 1-Pyrroline-5-carboxylate + H+ + H2O | cytosol | - | none (spontaneous) | -
P5CD: 1-pyrroline-5-carboxylate dehydrogenase | 1-Pyrroline-5-carboxylate + 2 H2O + NAD+ -> L-Glutamate + H+ + NADH | cytosol | 1.5.1.12 | WP_046861908.1 | -
GLU5K: Glutamate 5-kinase | ATP + L-Glutamate -> ADP + L-Glutamate 5-phosphate | cytosol | 2.7.2.11 | WP_046867682.1 | -
G5SD: Glutamate-5-semialdehyde dehydrogenase | L-Glutamate 5-phosphate + H+ + NADPH -> L-Glutamate 5-semialdehyde + NADP+ + Phosphate | cytosol | 1.2.1.41 | WP_046867683.1 | -
UNK3: 2-keto-4-methylthiobutyrate transamination | L-Glutamate + 2-keto-4-methylthiobutyrate -> 2-Oxoglutarate + L-Methionine | cytosol | 2.6.1.5, 2.6.1.57 | WP_046867390.1 | -
ORNTA: Ornithine transaminase | 2-Oxoglutarate + Ornithine -> L-Glutamate + L-Glutamate 5-semialdehyde | cytosol | 2.6.1.13 | WP_046863269.1 or WP_046865537.1 or WP_046867901.1 | -
PTRCTA: Putrescine Transaminase | 2-Oxoglutarate + Putrescine -> 4-Aminobutanal + L-Glutamate | cytosol | 2.6.1.82 | WP_046867901.1 | -
ABUTD: Aminobutyraldehyde dehydrogenase | 4-Aminobutanal + H2O + NAD+ -> 4-Aminobutanoate + 2 H+ + NADH | cytosol | 1.2.1.3 | WP_046864351.1 | -
SOTA: Succinylornithine transaminase | 2-Oxoglutarate + N2-Succinyl-L-ornithine -> L-Glutamate + N2-Succinyl-L-glutamate 5-semialdehyde | cytosol | 2.6.1.81 | WP_046865537.1 | -
SGSAD: Succinylglutamic semialdehyde dehydrogenase | H2O + NAD+ + N2-Succinyl-L-glutamate 5-semialdehyde -> 2 H+ + NADH + N2-Succinyl-L-glutamate | cytosol | 1.2.1.71 | - | -
SGDS: Succinylglutamate desuccinylase | H2O + N2-Succinyl-L-glutamate -> L-Glutamate + Succinate | cytosol | 3.5.1.96 | - | -
P5CR: Pyrroline-5-carboxylate reductase | 1-Pyrroline-5-carboxylate + 2 H+ + NADPH -> NADP+ + L-Proline | cytosol | 1.5.1.2 | WP_046866393.1 | -
PROD2: Proline dehydrogenase | FAD + L-Proline -> 1-Pyrroline-5-carboxylate + FADH2 + H+ | cytosol | 1.5.99.8 | WP_046861908.1 | -
P5CRx: Pyrroline-5-carboxylate reductase(nadh) | 1-Pyrroline-5-carboxylate + 2 H+ + NADH -> NAD+ + L-Proline | cytosol | 1.5.99.8 | WP_046866393.1 | -
GHBDHx: Gamma-hydroxybutyrate dehydrogenase (NADH) | H+ + NADH + Succinic semialdehyde <-> Gamma-hydroxybutyrate + NAD+ | cytosol | 1.1.1.61 | WP_046862933.1 or WP_074078255.1 | -
SSALx: Succinate-semialdehyde dehydrogenase (NAD) | H2O + NAD+ + Succinic semialdehyde -> 2 H+ + NADH + Succinate | cytosol | 1.2.1.24 | WP_046863010.1 or WP_046866292.1 or WP_082145094.1 | -
SSALy: Succinate-semialdehyde dehydrogenase (NADP) | H2O + NADP+ + Succinic semialdehyde -> 2 H+ + NADPH + Succinate | cytosol | 1.2.1.79 | WP_046866292.1 or WP_082145094.1 or WP_082145744.1 | -
AST: Arginine succinyltransferase | L-Arginine + Succinyl-CoA -> CoA + H+ + N2-Succinyl-L-arginine | cytosol | 2.3.1.109 | - | -
SADH: Succinylarginine dihydrolase | 2 H+ + 2 H2O + N2-Succinyl-L-arginine -> CO2 + 2 Ammonium + N2-Succinyl-L-ornithine | cytosol | 3.5.3.23 | WP_046865537.1 | -
ORNCD: Ornithine cyclodeaminase | Ornithine -> Ammonium + L-Proline | cytosol | 4.3.1.12 | WP_046866727.1 or WP_046868930.1 | -
ORNDC: Ornithine Decarboxylase | H+ + Ornithine -> CO2 + Putrescine | cytosol | 4.1.1.17 | WP_046862551.1 | -
SPMS: Spermidine synthase | S-Adenosylmethioninamine + Putrescine -> 5-Methylthioadenosine + H+ + Spermidine | cytosol | 2.5.1.16 | WP_046863054.1 | -
MTAP: 5  methylthioadenosine phosphorylase | 5-Methylthioadenosine + Phosphate -> Adenine + 5-Methylthio-5-deoxy-D-ribose 1-phosphate | cytosol | 2.4.2.28 | WP_046866345.1 | -
MTRI: 5-methylthioribose-1-phosphate isomerase | 5-Methylthio-5-deoxy-D-ribose 1-phosphate <-> 5-Methylthio-5-deoxy-D-ribulose 1-phosphate | cytosol | 5.3.1.23 | WP_046866347.1 | -
MDRPD: 5-Methylthio-5-deoxy-D-ribulose 1-phosphate dehydratase | 5-Methylthio-5-deoxy-D-ribulose 1-phosphate -> H2O + 2,3-diketo-5-methylthio-1-phosphopentane | cytosol | 4.2.1.109 | - | -
DKMPPD2: 2 3 diketo 5 methylthio 1 phosphopentane degradation reaction | 3 H2O + 2,3-diketo-5-methylthio-1-phosphopentane -> Formate + 6 H+ + Phosphate + 2-keto-4-methylthiobutyrate | cytosol | - | - | -
ADMDC: Adenosylmethionine decarboxylase | S-Adenosyl-L-methionine + H+ -> S-Adenosylmethioninamine + CO2 | cytosol | 4.1.1.50 | WP_046863055.1 | -
AGMT: Agmatinase | Agmatine + H2O -> Putrescine + Urea | cytosol | 3.5.3.11 | WP_046866733.1 or WP_048707888.1 or WP_048710662.1 | -
AMPTASEPG: Aminopeptidase (pro-gly) | H2O + L-Prolinylglycine -> Glycine + L-Proline | cytosol | - | WP_046862227.1 or WP_046864685.1 or WP_046864931.1 | -
CBPS: Carbamoyl-phosphate synthase (glutamine-hydrolysing) | 2 ATP + L-Glutamine + H2O + Bicarbonate -> 2 ADP + Carbamoyl phosphate + L-Glutamate + 2 H+ + Phosphate | cytosol | 6.3.5.5 | WP_046862743.1 or (WP_046862739.1 and WP_046862743.1) | -

Genes: WP_046865537.1, WP_046866973.1, WP_046864351.1, WP_046862269.1, WP_046864255.1, WP_046867392.1, WP_046869401.1, WP_046867901.1, WP_046863055.1, WP_046866733.1, WP_048707888.1, WP_048710662.1, WP_046865296.1, WP_046862227.1, WP_046864685.1, WP_046864931.1, WP_046862509.1, WP_046864049.1, WP_082145160.1, WP_046862743.1, WP_046862739.1, WP_046867683.1, WP_046863804.1, WP_046862933.1, WP_074078255.1, WP_046867682.1, WP_046863270.1, WP_046866345.1, WP_046866347.1, WP_046865538.1, WP_046866727.1, WP_046868930.1, WP_046862551.1, WP_046863269.1, WP_046861908.1, WP_046866393.1, WP_046863054.1, WP_046863010.1, WP_046866292.1, WP_082145094.1, WP_082145744.1, WP_046867390.1